pyrimidine deoxyribonucleotides dephosphorylation in an organism or community that the file does not name
Subsystem of GCA_003269275.1 (dienerlab/2026_strain_course), a genome-scale metabolic model of an organism or community that the file does not name. It holds 17 reactions and 1 gene.

1. NAD+ phosphohydrolase, EC 3.6.1.23, 3.6.1.9
   H2O + NAD → 2 H+ + AMP + Nicotinamide ribonucleotide  (cytosol)
   Genes: QLTS01000002_1_16

2. FAD nucleotidohydrolase, EC 3.6.1.23, 3.6.1.9
   H2O + FAD → 2 H+ + AMP + FMN  (cytosol)
   Genes: QLTS01000002_1_16

3. UDP-glucose glucophosphohydrolase, EC 3.6.1.23, 3.6.1.9
   H2O + UDP-glucose → 2 H+ + UMP + Glucose-1-phosphate  (cytosol)
   Genes: QLTS01000002_1_16

4. GTP diphosphohydrolase (diphosphate-forming), EC 3.6.1.23, 3.6.1.9
   H2O + GTP → PPi + 2 H+ + GMP  (cytosol)
   Genes: QLTS01000002_1_16

5. 3'-phosphoadenylyl-sulfate sulfohydrolase, EC 3.6.1.23, 3.6.1.9
   H2O + 3-phosphoadenylylsulfate → 2 H+ + Adenosine 3-5-bisphosphate + Sulfate  (cytosol)
   Genes: QLTS01000002_1_16

6. Uridine triphosphate pyrophosphohydrolase, EC 3.6.1.23, 3.6.1.9
   H2O + UTP → PPi + 2 H+ + UMP  (cytosol)
   Genes: QLTS01000002_1_16

7. Inosine 5'-triphosphate pyrophosphohydrolase, EC 3.6.1.23, 3.6.1.9
   H2O + ITP → PPi + 2 H+ + IMP  (cytosol)
   Genes: QLTS01000002_1_16

8. dCDP nucleotidohydrolase, EC 3.6.1.9, 3.6.1.12, 3.6.1.65
   H2O + dCDP → Phosphate + 2 H+ + dCMP  (cytosol)
   Genes: QLTS01000002_1_16

9. dCTP nucleotidohydrolase, EC 3.6.1.9, 3.6.1.12, 3.6.1.65
   H2O + dCTP → PPi + 2 H+ + dCMP  (cytosol)
   Genes: QLTS01000002_1_16

10. 2'-Deoxyguanosine 5'-triphosphate diphosphohydrolase, EC 3.6.1.23, 3.6.1.9
   H2O + dGTP → PPi + 2 H+ + dGMP  (cytosol)
   Genes: QLTS01000002_1_16

11. dUTP nucleotidohydrolase, EC 3.6.1.23, 3.6.1.9
   H2O + dUTP → PPi + 2 H+ + dUMP  (cytosol)
   Genes: QLTS01000002_1_16

12. XTP pyrophosphohydrolase, EC 3.6.1.23, 3.6.1.9
   H2O + XTP → PPi + 2 H+ + XMP  (cytosol)
   Genes: QLTS01000002_1_16

13. Deamino-NAD+ nucleotidohydrolase, EC 3.6.1.23, 3.6.1.9
   H2O + Deamido-NAD → 2 H+ + AMP + Nicotinate ribonucleotide  (cytosol)
   Genes: QLTS01000002_1_16

14. Dephospho-CoA nucleotidohydrolase, EC 3.6.1.23, 3.6.1.9
   H2O + Dephospho-CoA → 2 H+ + AMP + Phosphopantetheine  (cytosol)
   Genes: QLTS01000002_1_16

15. 2'-Deoxyinosine-5'-triphosphate pyrophosphohydrolase, EC 3.6.1.23, 3.6.1.9
   H2O + dITP → PPi + 2 H+ + dIMP  (cytosol)
   Genes: QLTS01000002_1_16

16. Dinucleotide nucleotidohydrolase, EC 3.6.1.23, 3.6.1.9
   H2O + Dinucleotide → 2 Mononucleotide  (cytosol)
   Genes: QLTS01000002_1_16

17. inosine triphosphate pyrophosphatase, EC 3.6.1.23, 3.6.1.9
   H2O + 6-Thioinosine-5'-triphosphate → PPi + H+ + 6-Thioinosine 5'-monophosphate  (cytosol)
   Genes: QLTS01000002_1_16